Lactobacillus taiwanensis strain 601c (Tjmoutinho/Lactobacillus): Purine metabolism
Organism: Lactobacillus taiwanensis
35 reactions and 25 genes.
The model file names no subsystems; reactions are grouped by the subsystem or pathway that their identifiers have in BiGG, VMH, KEGG or MetaCyc, so a group may be only a fragment of its pathway.

reaction | equation | compartment | EC | gene rule | PMID
ATP phosphohydrolase (protein-secreting) | H2O + ATP -> ADP + Phosphate + H+ | cytosol | 3.6.1.15, 3.6.1.3, 3.6.1.5 | 508451_._8_._peg_._1905 | -
guanosine-3',5'-bis(diphosphate) 3'-diphosphohydrolase | H2O + Guanosine 3',5'-bis(diphosphate) -> PPi + GDP | cytosol | 3.1.7.2 | 508451_._8_._peg_._1114 | -
ATP:AMP phosphotransferase | ATP + AMP + H+ <-> 2 ADP | cytosol | 2.7.4.3 | 508451_._8_._peg_._995 | -
2'-Deoxyguanosine 5'-triphosphate:oxydized-thioredoxin 2'-oxidoreductase | GTP + trdrd -> H2O + dGTP + trdox | cytosol | 1.17.4.2 | 508451_._8_._peg_._811 | -
ATP:deoxyguanosine 5'-phosphotransferase | ATP + Deoxyguanosine <-> ADP + H+ + dGMP | cytosol | 2.7.1.113 | ((508451_._8_._peg_._1512 or 508451_._8_._peg_._1513) and (508451_._8_._peg_._1512 or 508451_._8_._peg_._1513)) or (508451_._8_._peg_._1512 or 508451_._8_._peg_._1513) | -
ATP:(d)GMP phosphotransferase | ATP + H+ + dGMP <-> ADP + dGDP | cytosol | 2.7.4.12, 2.7.4.8 | 508451_._8_._peg_._1216 or 508451_._8_._peg_._1216 | -
Adenosine ribohydrolase | H2O + Adenosine <-> D-Ribose + Adenine | cytosol | 3.2.2.1, 3.2.2.7, 3.2.2.8 | 508451_._8_._peg_._185 | -
Xanthosine ribohydrolase | H2O + Xanthosine <-> D-Ribose + XAN | cytosol | 3.2.2.1, 3.2.2.8 | 508451_._8_._peg_._185 | -
Inosine ribohydrolase | H2O + Inosine <-> D-Ribose + HYXN | cytosol | 3.2.2.1, 3.2.2.2, 3.2.2.8 | 508451_._8_._peg_._185 | -
Guanosine ribohydrolase | H2O + Guanosine <-> D-Ribose + Guanine | cytosol | 3.2.2.1, 3.2.2.8 | 508451_._8_._peg_._185 | -
GMP:diphosphate 5-phospho-alpha-D-ribosyltransferase | PRPP + Guanine -> PPi + H+ + GMP | cytosol | 2.4.2.22, 2.4.2.7, 2.4.2.8 | 508451_._8_._peg_._1278 or 508451_._8_._peg_._1407 | -
inosine-5'-phosphate:NADP+ oxidoreductase (aminating) | NADPH + 2 H+ + GMP -> NADP + NH3 + IMP | cytosol | 1.6.6.8, 1.7.1.7 | 508451_._8_._peg_._1067 | -
IMP:L-aspartate ligase (GDP-forming) | GTP + L-Aspartate + IMP -> Phosphate + GDP + 2 H+ + Adenylosuccinate | cytosol | 6.3.4.4 | 508451_._8_._peg_._1068 | -
N6-(1,2-dicarboxyethyl)AMP AMP-lyase (fumarate-forming) | Adenylosuccinate <-> AMP + Fumarate | cytosol | 4.3.2.2 | 508451_._8_._peg_._1069 or 508451_._8_._peg_._1069 | -
1-(5'-Phosphoribosyl)-5-amino-4-(N-succinocarboxamide)-imidazole AMP-lyase | SAICAR <-> H+ + Fumarate + AICAR | cytosol | 4.3.2.2 | 508451_._8_._peg_._1069 or 508451_._8_._peg_._1069 | -
IMP:NAD+ oxidoreductase | H2O + NAD + IMP <-> NADH + H+ + XMP | cytosol | 1.1.1.205 | 508451_._8_._peg_._715 | -
ATP:GMP phosphotransferase | ATP + H+ + GMP <-> ADP + GDP | cytosol | 2.7.4.8 | 508451_._8_._peg_._1216 or 508451_._8_._peg_._1216 | -
Guanine aminohydrolase | H2O + H+ + Guanine -> NH3 + XAN | cytosol | 3.5.4.3 | 508451_._8_._peg_._562 | -
XMP:pyrophosphate phosphoribosyltransferase | PRPP + XAN -> PPi + H+ + XMP | cytosol | 2.4.2.22, 2.4.2.8 | (508451_._8_._peg_._1278 or 508451_._8_._peg_._1407) or 508451_._8_._peg_._919 | -
IMP:diphosphate phospho-D-ribosyltransferase | PRPP + HYXN -> PPi + H+ + IMP | cytosol | 2.4.2.8 | 508451_._8_._peg_._1278 or 508451_._8_._peg_._1407 | -
AMP:diphosphate phospho-D-ribosyltransferase | PRPP + Adenine -> PPi + AMP + H+ | cytosol | 2.4.2.7, 2.4.2.8 | 508451_._8_._peg_._1146 | -
ADPribose ribophosphohydrolase | H2O + ADPribose -> AMP + 2 H+ + ribose-5-phosphate | cytosol | 3.6.1.-, 3.6.1.13, 3.6.1.21 | 508451_._8_._peg_._104 or 508451_._8_._peg_._278 | -
ATP:deoxyadenosine 5'-phosphotransferase | ATP + Deoxyadenosine <-> ADP + H+ + dAMP | cytosol | 2.7.1.76 | (508451_._8_._peg_._1512 or 508451_._8_._peg_._1513) and (508451_._8_._peg_._1512 or 508451_._8_._peg_._1513) | -
ATP:dAMP phosphotransferase | ATP + H+ + dAMP <-> ADP + dADP | cytosol | 2.7.4.11, 2.7.4.3 | 508451_._8_._peg_._995 | -
2'-Deoxyadenosine 5'-diphosphate:oxidized-thioredoxin 2'-oxidoreductase | ADP + trdrd -> H2O + dADP + trdox | cytosol | 1.17.4.1 | 508451_._8_._peg_._1880 | -
ATP:GTP 3'-diphosphotransferase | ATP + GTP <-> AMP + 2 H+ + Guanosine 5'-triphosphate,3'-diphosphate | cytosol | 2.7.6.5 | 508451_._8_._peg_._1114 or (508451_._8_._peg_._1262 or 508451_._8_._peg_._508) | -
2',3'-Cyclic AMP 3'-nucleotidohydrolase | H2O + 2',3'-Cyclic AMP -> H+ + 3'-AMP | cytosol | 3.1.4.16 | 508451_._8_._peg_._177 | -
2',3'-Cyclic GMP 3'-nucleotidohydrolase | H2O + 2',3'-Cyclic GMP -> H+ + Gp | cytosol | 3.1.4.16 | 508451_._8_._peg_._177 | -
ATP:adenosine 5'-phosphotransferase | ATP + Adenosine <-> ADP + AMP + H+ | cytosol | 2.7.1.20, 2.7.1.74 | 508451_._8_._peg_._577 | -
2'-Deoxyguanosine 5'-diphosphate:oxidized-thioredoxin 2'-oxidoreductase | GDP + trdrd -> H2O + dGDP + trdox | cytosol | 1.17.4.1 | 508451_._8_._peg_._1880 | -
5-Hydroxyisourate amidohydrolase | H2O + 5-Hydroxyisourate -> H+ + 5-Hydroxy-2-oxo-4-ureido-2,5-dihydro-1H-imidazole-5-carboxylate | cytosol | 3.5.2.17 | 508451_._8_._peg_._1647 | -
rxn04457 | 5-Hydroxy-2-oxo-4-ureido-2,5-dihydro-1H-imidazole-5-carboxylate -> CO2 + (R)-Allantoin | cytosol | - | - | -
Deoxyadenosine aminohydrolase | H2O + H+ + Deoxyadenosine -> NH3 + Deoxyinosine | cytosol | 3.5.4.4 | 508451_._8_._peg_._562 | -
Adenosine aminohydrolase | H2O + H+ + Adenosine -> NH3 + Inosine | cytosol | 3.5.4.4 | 508451_._8_._peg_._562 | -
2'-Deoxyadenosine 5'-triphosphate:oxydized-thioredoxin 2'-oxidoreductase | ATP + trdrd -> H2O + dATP + trdox | cytosol | 1.17.4.2 | 508451_._8_._peg_._811 | -